Degradation of aromatic compounds - Caulobacter inopinatus
KEGG pathway ciw01220
Organism: Caulobacter inopinatus (Prokaryotes > Bacteria > Alphaproteobacteria > Caulobacter)
Projected from a reference pathway through KEGG orthologs, so not all of it need apply to this organism.
Only part of this genome's gene assignments is listed here.
Class: Pathway map

Reactions:
4-Hydroxybenzoate => 3,4-Dihydroxybenzoate. 4-Hydroxybenzoate + Oxygen + NADPH + H+ <=> 3,4-Dihydroxybenzoate + NADP+ + H2O (R01298, EC 1.14.13.2). Catalysed by p-hydroxybenzoate 3-monooxygenase: pobA (ABOZ73_06775).
